One subsystem of 2702.98 (emmamglass/bacterialvaginosis_interactions), a genome-scale metabolic model of Gardnerella vaginalis: 9 reactions and 12 genes.
The model file names no subsystems; reactions are grouped by the subsystem or pathway that their identifiers have in BiGG, VMH, KEGG or MetaCyc, so a group may be only a fragment of its pathway.
Gene identifiers with a prefix, such as pth:PTH_0951, appear to be sequence matches in KEGG and can belong to other species.

1. S-Adenosyl-L-Methionine:Cobalt-Precorrin-5B (C1)-Methyltransferase, EC 2.1.1.195
   S-Adenosyl-L-methionine + Cobalt-precorrin 5B <=> S-Adenosyl-homocysteine + H+ + Cobalt-precorrin 6  (cytosol)
   Genes: pth:PTH_0951 or fpra:CG447_11805 or fpr:FP2_02770 or fpa:FPR_29210

2. Anaerobic Cobalt Chelatase, EC 4.99.1.3
   Co2+ + Sirohydrochlorin <=> Cobalt-precorrin 2 + 2 H+  (cytosol)
   Genes: kal:KALB_1452

3. (S)-4-Amino-5-oxopentanoate 4,5-aminomutase, EC 5.4.3.8
   L-Glutamate1-semialdehyde <=> 5-Aminolevulinate  (cytosol)
   Genes: ckp:ckrop_1905

4. Coproporphyrinogen-Iii:S-Adenosyl-L-Methionine Oxidoreductase(Decarboxylating), EC 1.3.98.3, 1.3.99.22
   CoproporphyrinogenIII + 2 S-Adenosyl-L-methionine <=> ProtoporphyrinogenIX + 2 5'-Deoxyadenosine + 2 CO2 + 2 L-Methionine  (cytosol)
   Genes: dfo:Dform_00671

5. Protoporphyrinogen Oxidase, EC 1.3.3.4
   3 O2 + ProtoporphyrinogenIX <=> 3 H2O2 + Protoporphyrin  (cytosol)

6. Magnesium-protoporphyrin IX chelatase, EC 6.6.1.1
   Mg + Protoporphyrin + H2O + ATP <=> Mg-protoporphyrin IX + ADP + Phosphate + 3 H+  (cytosol)
   Genes: ssan:NX02_18490 or mka:MK0192

7. adenosylcobyric acid synthase (glutamine-hydrolysing), EC 6.3.5.10
   Adenosyl cobyrinate diamide + 4 H2O + 4 ATP + 4 L-Glutamine <=> Adenosylcobyric acid + 4 ADP + 4 Phosphate + 4 L-Glutamate + 4 H+  (cytosol)
   Genes: dor:Desor_2793

8. CobT, EC 2.4.2.21
   Dimethylbenzimidazole + Nicotinate ribonucleotide <=> H+ + Niacin + alpha-Ribazole 5'-phosphate  (cytosol)
   Genes: bpsa:BBU_1201

9. alpha-ribazole 5-phosphate phosphatase, EC 3.1.3.73
   alpha-Ribazole 5'-phosphate + H2O => alpha-Ribazole + Phosphate  (cytosol)
   Genes: cjk:jk0669

Subsystem: Porphyrin and chlorophyll metabolism